# Cardiolipin Biosynthesis CL(i-13:0/i-22:0/a-17:0/a-17:0) (SMP0060237, PW061187)

Organism: Homo sapiens
Category: Disease

## Summary
Cardiolipin (CL) is an important component of the inner mitochondrial membrane where it constitutes about 20% of the total lipid composition. It is essential for the optimal function of numerous enzymes that are involved in mitochondrial energy metabolism. (Wikipedia) Cardiolipin biosynthesis occurs mainly in the mitochondria, but there also exists an alternative synthesis route for CDP-diacylglycerol that takes place in the endoplasmic reticulum. This second route may supplement this pathway. All membrane-localized enzymes are coloured dark green in the image. First, dihydroxyacetone phosphate (or glycerone phosphate) from glycolysis is used by the cytosolic enzyme glycerol-3-phosphate dehydrogenase [NAD(+)] to synthesize sn-glycerol 3-phosphate. Second, the mitochondrial outer membrane enzyme glycerol-3-phosphate acyltransferase esterifies an acyl-group to the sn-1 position of sn-glycerol 3-phosphate to form 1-acyl-sn-glycerol 3-phosphate (lysophosphatidic acid or LPA). Third, the enzyme 1-acyl-sn-glycerol-3-phosphate acyltransferase converts LPA into phosphatidic acid (PA or 1,2-diacyl-sn-glycerol 3-phosphate) by esterifying an acyl-group to the sn-2 position of the glycerol backbone. PA is then transferred to the inner mitochondrial membrane to continue cardiolipin synthesis. Fourth, magnesium-dependent phosphatidate cytidylyltransferase catalyzes the conversion of PA into CDP-diacylglycerol. Fifth, CDP-diacylglycerol--glycerol-3-phosphate 3-phosphatidyltransferase synthesizes phosphatidylglycerophosphate (PGP). Sixth, phosphatidylglycerophosphatase and protein-tyrosine phosphatase dephosphorylates PGP to form phosphatidylglycerol (PG). Last, cardiolipin synthase catalyzes the synthesis of cardiolipin by transferring a phosphatidyl group from a second CDP-diacylglycerol to PG. It requires a divalent metal cation cofactor. Newly synthesized cardiolipins undergo remodeling, a process carried out by the enzyme tafazzin. A mutated tafazzin gene disrupts this post-synthetic remodeling and causes Barth syndrome (BTHS), an X-linked human disease (PMID: 16973164). BTHS patients seem to lack acyl specificity and consequently, many potential cardiolipin species can exist (PMID: 16226238).

## Reactions
1. NADH + Dihydroxyacetone phosphate + Hydrogen Ion => NAD + Glycerol 3-phosphate; enzyme: Glycerol-3-phosphate dehydrogenase [NAD(+)], cytoplasmic (GPD1)
2. Isotridecanoyl-CoA + Glycerol 3-phosphate => Coenzyme A + LPA(i-13:0/0:0); enzyme: Glycerol-3-phosphate acyltransferase 1, mitochondrial (GPAM)
3. LPA(i-13:0/0:0) + Isodocosanoyl-CoA => Coenzyme A + PA(i-13:0/i-22:0); enzyme: 1-acyl-sn-glycerol-3-phosphate acyltransferase epsilon (AGPAT5)
4. Cytidine triphosphate + PA(i-13:0/i-22:0) => CDP-DG(i-13:0/i-22:0) + Pyrophosphate; enzyme: Phosphatidate cytidylyltransferase 2 (CDS2); EC 2.7.7.41
5. CDP-DG(i-13:0/i-22:0) + Glycerol 3-phosphate => Cytidine monophosphate + PGP(i-13:0/i-22:0); enzyme: CDP-diacylglycerol--glycerol-3-phosphate 3-phosphatidyltransferase, mitochondrial (PGS1); EC 2.7.8.5
6. Water + PGP(i-13:0/i-22:0) => PG(i-13:0/i-22:0) + Phosphate; enzyme: Phosphatidylglycerophosphatase and protein-tyrosine phosphatase 1 (PTPMT1)
7. PG(i-13:0/i-22:0) + CDP-DG(a-17:0/a-17:0) => Cytidine monophosphate + CL(i-13:0/i-22:0/a-17:0/a-17:0); enzyme: Cardiolipin synthase (CRLS1)

## Linked pathways
Glycolysis via Dihydroxyacetone phosphate

## Proteins
Phosphatidate cytidylyltransferase 2 (CDS2, O95674); Cardiolipin synthase (CRLS1, Q9UJA2); CDP-diacylglycerol--glycerol-3-phosphate 3-phosphatidyltransferase, mitochondrial (PGS1, Q32NB8); Glycerol-3-phosphate acyltransferase 1, mitochondrial (GPAM, Q9HCL2); Glycerol-3-phosphate dehydrogenase [NAD(+)], cytoplasmic (GPD1, P21695); Phosphatidylglycerophosphatase and protein-tyrosine phosphatase 1 (PTPMT1, Q8WUK0); 1-acyl-sn-glycerol-3-phosphate acyltransferase epsilon (AGPAT5, Q9NUQ2)

## Metabolites
CDP-DG(a-17:0/a-17:0); CDP-DG(i-13:0/i-22:0); CL(i-13:0/i-22:0/a-17:0/a-17:0); Coenzyme A; Cytidine monophosphate; Cytidine triphosphate; Dihydroxyacetone phosphate; Glycerol 3-phosphate; Hydrogen Ion; Isodocosanoyl-CoA; Isotridecanoyl-CoA; LPA(i-13:0/0:0); NAD; NADH; PA(i-13:0/i-22:0); PG(i-13:0/i-22:0); PGP(i-13:0/i-22:0); Phosphate; Pyrophosphate; Water

## References
PMID 16678169, PMID 21173190, PMID 22409430, PMID 18238778, PMID 16460752, PMID 24549054, PMID 7772607, PMID 14702039, PMID 17974005